Streptococcus_29 (cgj-tang/MAMBO_MCMC_run): Alanine, aspartate and glutamate metabolism
Organism: an organism or community that the file does not name
10 reactions and 10 genes.
The model file names no subsystems; reactions are grouped by the subsystem or pathway that their identifiers have in BiGG, VMH, KEGG or MetaCyc, so a group may be only a fragment of its pathway.

1. N-(L-Argininosuccinate) arginie-lyase (rxn00802_c0), EC 4.3.2.1
   L-Argininosuccinate <=> L-Arginine + Fumarate  (cytosol_0)
   Genes: kb|g.1090.peg.1698

2. L-Aspartate ammonia-lyase (rxn00347_c0), EC 3.5.1.38, 4.3.1.1
   NH3 + Fumarate => L-Aspartate  (cytosol_0)
   Genes: unknown gene

3. L-Aspartate:2-oxoglutarate aminotransferase (rxn00260_c0), EC 2.6.1.1
   2-Oxoglutarate + L-Aspartate <=> L-Glutamate + Oxaloacetate  (cytosol_0)
   Genes: (kb|g.1090.peg.1076) or (kb|g.1090.peg.704)

4. L-Glutamate:ammonia ligase (ADP-forming) (rxn00187_c0), EC 6.3.1.2
   ATP + NH3 + L-Glutamate => ADP + Phosphate + L-Glutamine + H+  (cytosol_0)
   Genes: kb|g.1090.peg.1255

5. L-Glutamine:D-fructose-6-phosphate aminotransferase (hexose (rxn00555_c0), EC 2.6.1.16
   L-Glutamine + D-fructose-6-phosphate <=> L-Glutamate + D-Glucosamine phosphate  (cytosol_0)
   Genes: kb|g.1090.peg.738

6. L-Glutamate:NADP+ oxidoreductase (transaminating) (rxn00085_c0), EC 1.4.1.13
   NADP + 2 L-Glutamate <=> NADPH + 2-Oxoglutarate + L-Glutamine + H+  (cytosol_0)
   Genes: (kb|g.1090.peg.1947) and unknown gene

7. L-Glutamate:NADP+ oxidoreductase (deaminating) (rxn00184_c0), EC 1.4.1.3, 1.4.1.4
   H2O + NADP + L-Glutamate <=> NADPH + NH3 + 2-Oxoglutarate + H+  (cytosol_0)
   Genes: kb|g.1090.peg.1950

8. L-Citrulline:L-aspartate ligase (AMP-forming) (rxn01434_c0), EC 6.3.4.5
   ATP + L-Aspartate + Citrulline <=> PPi + AMP + L-Argininosuccinate  (cytosol_0)
   Genes: kb|g.1090.peg.1429

9. L-Aspartate:ammonia ligase (AMP-forming) (rxn00340_c0), EC 6.3.1.1, 6.3.5.4
   ATP + NH3 + L-Aspartate => PPi + AMP + L-Asparagine  (cytosol_0)
   Genes: kb|g.1090.peg.1436

10. L-Asparagine amidohydrolase (rxn00342_c0), EC 3.5.1.1, 3.5.1.38
   H2O + L-Asparagine => NH3 + L-Aspartate  (cytosol_0)
   Genes: kb|g.1090.peg.1841

Genes: kb|g.1090.peg.1698, kb|g.1090.peg.1255, kb|g.1090.peg.738, kb|g.1090.peg.1076, kb|g.1090.peg.704, kb|g.1090.peg.1429, kb|g.1090.peg.1947, kb|g.1090.peg.1436, kb|g.1090.peg.1950, kb|g.1090.peg.1841